Triacylglycerol Degradation TG(18:1(11Z)/18:1(9Z)/18:1(9Z)) (SMP0012926, PW013789)

Organism: Arabidopsis thaliana
Category: Metabolic

Summary
In higher plants, the primary seed storage reserve is triacylglycerol rather than carbohydrates. Thus, triacylglycerol degradation is an important pathway from which plants obtain energy for growth. First, triacylglycerol lipase, an enzyme localized to the oil body (storage vacuole) membrane, catalyzes the conversion of a triglyceride into a 1,2-diglyceride. Second, the predicted enzyme diglyceride lipase (coloured orange in the image) is theorized to catalyze the conversion of a 1,2-diglyceride iinto a 2-acylglycerol. Third, a 2-acylglycerol is spontaneously converted into a 1-monoglyceride. Fourth, acylhydrolase catalyzes the conversion of a 1-monoglyceride into glycerol. Fifth, glycerol kinase catalyzes the conversion of glycerol into glycerol 3-phosphate. Sixth, glycerol-3-phosphate dehydrogenase (coloured dark green in the image), localized to the mitochondrial inner membrane, catalyzes the conversion of glycerol 3-phosphate into glycerone phosphate.

Proteins
glycerol kinase (NHO1, Q9M8L4); acylhydrolase (DSEL, O49523); glycerol 3-phosphate transporter (?, Z0Z000); glycerol-3-phosphate dehydrogenase (SDP6, Q9SS48); diglyceride lipase (?, Z0Z000); triacylglycerol lipase (SDP1, Q9LZA6)

Metabolites
Adenosine diphosphate; Adenosine triphosphate; DG(18:1(11Z)/18:1(9Z)/0:0); Glycerol; Glycerol 3-phosphate; Glycerone phosphate; Hydrogen Ion; MG(0:0/18:1(9Z)/0:0); MG(18:1(9Z)/0:0/0:0); Oleic acid; TG(18:1(11Z)/18:1(9Z)/18:1(9Z)); Water; an electron-transfer quinone; cis-Vaccenic acid; electron-transfer quinol

Reactions
1. TG(18:1(11Z)/18:1(9Z)/18:1(9Z)) + Water => DG(18:1(11Z)/18:1(9Z)/0:0) + Oleic acid + Hydrogen Ion; enzyme: triacylglycerol lipase (SDP1); EC 3.1.1.3
2. Water + DG(18:1(11Z)/18:1(9Z)/0:0) => MG(0:0/18:1(9Z)/0:0) + Hydrogen Ion + cis-Vaccenic acid; enzyme: diglyceride lipase (?); EC 3.1.1.34/3.1.1.79
3. MG(0:0/18:1(9Z)/0:0) => MG(18:1(9Z)/0:0/0:0); spontaneous
4. Water + MG(18:1(9Z)/0:0/0:0) => Glycerol + Oleic acid + Hydrogen Ion; enzyme: acylhydrolase (DSEL); EC 3.1.1.23
5. Glycerol + Adenosine triphosphate <=> Adenosine diphosphate + Hydrogen Ion + Glycerol 3-phosphate; enzyme: glycerol kinase (NHO1); EC 2.7.1.30
6. Transport: Glycerol 3-phosphate [Cytosol] => Glycerol 3-phosphate [Mitochondrial Inner Membrane]; transporter: glycerol 3-phosphate transporter (?)
7. Glycerol 3-phosphate + an electron-transfer quinone => Glycerone phosphate + electron-transfer quinol; enzyme: glycerol-3-phosphate dehydrogenase (SDP6); EC 1.1.5.3

Linked pathways
diacylglycerol and triacylglycerol biosynthesis via TG(18:1(11Z)/18:1(9Z)/18:1(9Z))

References
PMID 22303259, PMID 21477884, PMID 14756771, PMID 12586344